# Cardiolipin Biosynthesis CL(20:4(5Z,8Z,11Z,14Z)/20:2(11Z,14Z)/20:4(5Z,8Z,11Z,14Z)/20:2(11Z,14Z)) (SMP0330083)

Organism: Mus musculus
Category: Metabolite Pathway / Metabolic

## Description
Cardiolipin (CL) is an important component of the inner mitochondrial membrane where it constitutes about 20% of the total lipid composition. It is essential for the optimal function of numerous enzymes that are involved in mitochondrial energy metabolism (Wikipedia). Cardiolipin biosynthesis occurs mainly in the mitochondria, but there also exists an alternative synthesis route for CDP-diacylglycerol that takes place in the endoplasmic reticulum. This second route may supplement this pathway. All membrane-localized enzymes are coloured dark green in the image. First, dihydroxyacetone phosphate (or glycerone phosphate) from glycolysis is used by the cytosolic enzyme glycerol-3-phosphate dehydrogenase [NAD(+)] to synthesize sn-glycerol 3-phosphate. Second, the mitochondrial outer membrane enzyme glycerol-3-phosphate acyltransferase esterifies an acyl-group to the sn-1 position of sn-glycerol 3-phosphate to form 1-acyl-sn-glycerol 3-phosphate (lysophosphatidic acid or LPA). Third, the enzyme 1-acyl-sn-glycerol-3-phosphate acyltransferase converts LPA into phosphatidic acid (PA or 1,2-diacyl-sn-glycerol 3-phosphate) by esterifying an acyl-group to the sn-2 position of the glycerol backbone. PA is then transferred to the inner mitochondrial membrane to continue cardiolipin synthesis. Fourth, magnesium-dependent phosphatidate cytidylyltransferase catalyzes the conversion of PA into CDP-diacylglycerol. Fifth, CDP-diacylglycerol--glycerol-3-phosphate 3-phosphatidyltransferase synthesizes phosphatidylglycerophosphate (PGP). Sixth, phosphatidylglycerophosphatase and protein-tyrosine phosphatase dephosphorylates PGP to form phosphatidylglycerol (PG). Last, cardiolipin synthase catalyzes the synthesis of cardiolipin by transferring a phosphatidyl group from a second CDP-diacylglycerol to PG. It requires a divalent metal cation cofactor.

## References
PMID 3027100, PMID 3755721, PMID 3015943, PMID 1721057, PMID 16682971, PMID 16141072